Styrene degradation - Pseudomonas oryzihabitans USDA-ARS-USMARC-56511
KEGG pathway por00643
Organism: Pseudomonas oryzihabitans USDA-ARS-USMARC-56511 (Prokaryotes > Bacteria > other Gammaproteobacteria > Pseudomonas)
Projected from a reference pathway through KEGG orthologs, so not all of it need apply to this organism.
Class: Metabolism > Xenobiotics biodegradation and metabolism

## Reactions
  Homogentisate => 4-Maleylacetoacetate. Homogentisate + Oxygen <=> 4-Maleylacetoacetate (R02519, EC 1.13.11.5). Catalysed by homogentisate 1,2-dioxygenase: APT59_10480.
  4-Maleylacetoacetate <=> 4-Fumarylacetoacetate (R03181, EC 5.2.1.2). Catalysed by maleylacetoacetate isomerase: APT59_10505.
  4-Fumarylacetoacetate => Fumarate + Acetoacetate. Acetoacetate + Fumarate <=> 4-Fumarylacetoacetate + H2O (R01364, EC 3.7.1.2). Catalysed by fumarylacetoacetase: APT59_10485.
  Acrylic acid => Propenoyl-CoA. Acetyl-CoA + Acrylic acid <=> Acetate + Propenoyl-CoA (R05509, EC 2.8.3.12). Catalysed by glutaconate CoA-transferase, subunit A: APT59_19275; glutaconate CoA-transferase, subunit B: APT59_19270.
  Acrylamide => Acrylic acid. Acrylic acid + Ammonia <=> Acrylamide + H2O (R05551, EC 3.5.1.4). Catalysed by amidase: APT59_12865, APT59_13285.
  2-Phenylacetamide => Phenylacetic acid. 2-Phenylacetamide + H2O <=> Phenylacetic acid + Ammonia (R02540, EC 3.5.1.4). Catalysed by amidase: APT59_12865, APT59_13285.
